AGORA2 Escherichia coli KTE197: Tryptophan metabolism
Organism: Escherichia coli KTE197
18 reactions and 27 genes.

1. 5-Hydroxy-L-Tryptophan Decarboxy-Lyase (5HLTDL), EC 4.1.1.28
   5-hydroxy-L-tryptophan + H+ → CO2 + Serotonin  (cytosol)
   Genes: WP_001005586.1 or A155_RS20520

2. 5-Hydroxykynurenamine Decarboxy-Lyase (5HXKYNDCL), EC 4.1.1.28
   5-hydroxykynurenine + H+ → 5-Hydroxykynurenamine + CO2  (cytosol)
   Genes: A155_RS20520 or WP_001005586.1

3. Acetyl Coenzyme A C-Acetyltransferase (ACACT1r), EC 2.3.1.9
   2 Acetyl-CoA ⇌ Acetoacetyl-CoA + CoA  (cytosol)
   Genes: (A155_RS06825 or A155_RS21060 or WP_000531952.1 or WP_000438725.1 or A155_RS07415) or (A155_RS21060 or A155_RS06825 or A155_RS04585 or WP_000656030.1 or A155_RS07415 or WP_000786547.1)

4. anthranilate synthase (ANS), EC 4.1.3.27
   chorismate + L-glutamine → anthranilate + L-glutamate + H+ + Pyruvate  (cytosol)
   Genes: 1181743.3.1965_1.peg

5. anthranilate phosphoribosyltransferase (ANPRT), EC 2.4.2.18
   anthranilate + 5-Phospho-alpha-D-ribose 1-diphosphate → Diphosphate + N-(5-Phospho-D-ribosyl)anthranilate  (cytosol)
   Genes: 1181743.3.1964_5.peg

6. phosphoribosylanthranilate isomerase (PRAI), EC 5.3.1.24
   N-(5-Phospho-D-ribosyl)anthranilate ⇌ 1-(2-Carboxyphenylamino)-1-deoxy-D-ribulose 5-phosphate  (cytosol)
   Genes: 1181743.3.1963_9_6.peg

7. indole-3-glycerol-phosphate synthase (IGPS), EC 4.1.1.48
   1-(2-Carboxyphenylamino)-1-deoxy-D-ribulose 5-phosphate + H+ → C-(3-Indolyl)-glycerol 3-phosphate + CO2 + H2O  (cytosol)
   Genes: 1181743.3.1963_9_6.peg

8. tryptophan synthase (indoleglycerol phosphate) (TRPS1), EC 4.2.1.20
   C-(3-Indolyl)-glycerol 3-phosphate + L-serine → Glyceraldehyde 3-phosphate + H2O + L-tryptophan  (cytosol)
   Genes: 1181743.3.1961_10.peg or 1181743.3.1962_11.peg

9. (1S,2R)-1-C-(indol-3-yl)glycerol 3-phosphate (TRPS3r), EC 4.2.1.20
   C-(3-Indolyl)-glycerol 3-phosphate ⇌ Glyceraldehyde 3-phosphate + Indole  (cytosol)
   Genes: (A155_RS12140 and A155_RS12145) or A155_RS16325

10. tryptophan synthase (indole) (TRPS2), EC 4.2.1.122, 4.2.1.20
   Indole + L-serine → H2O + L-tryptophan  (cytosol)
   Genes: (A155_RS12140 and A155_RS12145) or A155_RS16325

11. L-Tryptophan Decarboxy-Lyase (LTDCL), EC 4.1.1.28
   H+ + L-tryptophan → CO2 + Tryptamine  (cytosol)
   Genes: A155_RS20520 or WP_001005586.1

12. Tryptophan 2-monooxygenase (L_TRPCOO), EC 1.13.12.3
   O2 + L-tryptophan → CO2 + H2O + Indole-3-acetamide  (cytosol)

13. Tryptophanase (L-tryptophan) irreversible (TRPAS2i)
   H2O + L-tryptophan → Indole + Ammonium + Pyruvate  (cytosol)

14. anthranilate synthase 2 (ANS2), EC 4.1.3.27
   chorismate + Ammonium → anthranilate + H2O + H+ + Pyruvate  (cytosol)
   Genes: (A155_RS12130 and A155_RS12125) or (A155_RS16490 or WP_000052206.1)

15. 5-(2-Formylethyl)-4,6-dihydroxypicolinate: NADP+ Oxidoreductase (FEDHPNTOR)
   5-(beta-Formylethyl)-4,6-dihydroxypicolinate + H2O + NADP+ ⇌ 5-(beta-Carboxyethyl)-4,6-dihydroxypicolinate + 2 H+ + NADPH  (cytosol)
   Genes: WP_000799956.1 or A155_RS01670

16. 5-(2-Formylethyl)-4,6-dihydroxypicolinate: NAD+ Oxidoreductase (FEDHPOR)
   5-(beta-Formylethyl)-4,6-dihydroxypicolinate + H2O + NAD+ ⇌ 5-(beta-Carboxyethyl)-4,6-dihydroxypicolinate + 2 H+ + NADH  (cytosol)
   Genes: WP_000799956.1 or A155_RS01670

17. Catalase (HMR_4227), EC 1.11.1.6
   2 3-hydroxyanthranilate + 4 O2 → Cinnavalininate + 2 Hydrogen peroxide + 4 H+ + 2 superoxide  (cytosol)
   Genes: A155_RS09960 or A155_RS20585

18. Picolinic Acid Decarboxylase (PCLAD), EC 4.1.1.45
   cis,cis-2-amino-3-(3-oxoprop-1-enyl)but-2-enedioate + H+ → 2-aminomuconate 6-semialdehyde(1-) + CO2  (cytosol)
   Genes: WP_001265681.1

Genes: WP_001005586.1, A155_RS20520, A155_RS06825, A155_RS21060, WP_000531952.1, WP_000438725.1, A155_RS07415, A155_RS04585, WP_000656030.1, WP_000786547.1, 1181743.3.1964_5.peg, 1181743.3.1965_1.peg, A155_RS12130, A155_RS12125, A155_RS16490, WP_000052206.1, WP_000799956.1, A155_RS01670, A155_RS09960, A155_RS20585, 1181743.3.1963_9_6.peg, WP_001265681.1, 1181743.3.1961_10.peg, 1181743.3.1962_11.peg, A155_RS12140, A155_RS12145, A155_RS16325